Steroid metabolism in Acinetobacter pittii ANC 3678
Subsystem of AGORA2 Acinetobacter pittii ANC 3678, a genome-scale metabolic model of Acinetobacter pittii ANC 3678, version 2.01. It holds 3 reactions and 7 genes.

1. 5alpha-cholestan-3-one:NADP+ delta7-oxidoreductase (ACDOR)
   5alpha-Cholestan-3-one + NADP+ <-> 4-Cholesten-3-one + H+ + NADPH  (cytosol)
   Genes: WP_005070278.1

2. 3alpha,7alpha,24-trihydroxy-5beta-cholestanoyl-CoA oxidoreductase (NAD) (CE5166OR)
   25(S)-trihydroxycoprostanoyl-CoA + NAD+ <-> 3a,7a-Dihydroxy-5b-24-oxocholestanoyl-CoA + H+ + NADH  (cytosol)
   Genes: F930_RS13850 or F930_RS17885 or F930_RS05020 or F930_RS06840 or F930_RS17615

3. ergosterol:NADP+ D24(241)-oxidoreductase (ERGTLOR)
   Ergosterol + NADP+ <-> Ergosta-5,7,22,24,(28)-tetraen-3beta-ol + H+ + NADPH  (cytosol)
   Genes: WP_005068179.1